Skeletal Muscle ['T3(81459)'] (ACabbia/tissueModels-distance): Transport, Lysosomal (part 1 of 2)
Organism: an organism or community that the file does not name
30 reactions and 23 genes.
The model file names no subsystems; reactions are grouped by the subsystem or pathway that their identifiers have in BiGG, VMH, KEGG or MetaCyc, so a group may be only a fragment of its pathway.

reaction | equation | compartment | EC | gene rule | PMID
ACGAMtly: N-acetyl-glucosamine lysosomal efflux | aldehydo-N-acetyl-D-glucosamine [lysosome] => aldehydo-N-acetyl-D-glucosamine [cytoplasm] | several | - | - | -
ACNAMlt: N-acetylneuraminate transport into lysososme | N-acetylneuraminate [cytoplasm] + H+ [cytoplasm] <=> N-acetylneuraminate [lysosome] + H+ [lysosome] | several | - | HGNC:10933 | -
ATPasel: V-type ATPase, H+ transporting, lysosomal | ATP(4-) [cytoplasm] + H2O [cytoplasm] => ADP(3-) [cytoplasm] + H+ [lysosome] + phosphate [cytoplasm] | several | 3.6.3.14 | (HGNC:11647 and HGNC:13527 and HGNC:13724 and HGNC:16832 and HGNC:18125 and HGNC:18264 and HGNC:18265 and HGNC:18303 and HGNC:851 and HGNC:853 and HGNC:855 and HGNC:861 and HGNC:863) or (HGNC:11647 and HGNC:13527 and HGNC:13724 and HGNC:16832 and HGNC:18125 and HGNC:18264 and HGNC:18265 and HGNC:18303 and HGNC:851 and HGNC:854 and HGNC:855 and HGNC:861 and HGNC:863) or (HGNC:11647 and HGNC:13527 and HGNC:13724 and HGNC:16832 and HGNC:18125 and HGNC:18264 and HGNC:18303 and HGNC:851 and HGNC:853 and HGNC:855 and HGNC:861 and HGNC:862 and HGNC:863) or (HGNC:11647 and HGNC:13527 and HGNC:13724 and HGNC:16832 and HGNC:18125 and HGNC:18264 and HGNC:18303 and HGNC:851 and HGNC:853 and HGNC:855 and HGNC:861 and HGNC:863 and HGNC:864) or (HGNC:11647 and HGNC:13527 and HGNC:13724 and HGNC:16832 and HGNC:18125 and HGNC:18264 and HGNC:18303 and HGNC:851 and HGNC:854 and HGNC:855 and HGNC:861 and HGNC:862 and HGNC:863) or (HGNC:11647 and HGNC:13527 and HGNC:13724 and HGNC:16832 and HGNC:18125 and HGNC:18264 and HGNC:18303 and HGNC:851 and HGNC:854 and HGNC:855 and HGNC:861 and HGNC:863 and HGNC:864) or (HGNC:11647 and HGNC:13527 and HGNC:13724 and HGNC:16832 and HGNC:18125 and HGNC:18265 and HGNC:18303 and HGNC:851 and HGNC:853 and HGNC:855 and HGNC:856 and HGNC:861 and HGNC:863) or (HGNC:11647 and HGNC:13527 and HGNC:13724 and HGNC:16832 and HGNC:18125 and HGNC:18265 and HGNC:18303 and HGNC:851 and HGNC:854 and HGNC:855 and HGNC:856 and HGNC:861 and HGNC:863) or (HGNC:11647 and HGNC:13527 and HGNC:13724 and HGNC:16832 and HGNC:18125 and HGNC:18303 and HGNC:851 and HGNC:853 and HGNC:855 and HGNC:856 and HGNC:861 and HGNC:862 and HGNC:863) or (HGNC:11647 and HGNC:13527 and HGNC:13724 and HGNC:16832 and HGNC:18125 and HGNC:18303 and HGNC:851 and HGNC:853 and HGNC:855 and HGNC:856 and HGNC:861 and HGNC:863 and HGNC:864) or (HGNC:11647 and HGNC:13527 and HGNC:13724 and HGNC:16832 and HGNC:18125 and HGNC:18303 and HGNC:851 and HGNC:854 and HGNC:855 and HGNC:856 and HGNC:861 and HGNC:862 and HGNC:863) or (HGNC:11647 and HGNC:13527 and HGNC:13724 and HGNC:16832 and HGNC:18125 and HGNC:18303 and HGNC:851 and HGNC:854 and HGNC:855 and HGNC:856 and HGNC:861 and HGNC:863 and HGNC:864) or (HGNC:11647 and HGNC:13527 and HGNC:13724 and HGNC:16832 and HGNC:18264 and HGNC:18265 and HGNC:18303 and HGNC:851 and HGNC:853 and HGNC:855 and HGNC:857 and HGNC:861 and HGNC:863) or (HGNC:11647 and HGNC:13527 and HGNC:13724 and HGNC:16832 and HGNC:18264 and HGNC:18265 and HGNC:18303 and HGNC:851 and HGNC:854 and HGNC:855 and HGNC:857 and HGNC:861 and HGNC:863) or (HGNC:11647 and HGNC:13527 and HGNC:13724 and HGNC:16832 and HGNC:18264 and HGNC:18303 and HGNC:851 and HGNC:853 and HGNC:855 and HGNC:857 and HGNC:861 and HGNC:862 and HGNC:863) or (HGNC:11647 and HGNC:13527 and HGNC:13724 and HGNC:16832 and HGNC:18264 and HGNC:18303 and HGNC:851 and HGNC:853 and HGNC:855 and HGNC:857 and HGNC:861 and HGNC:863 and HGNC:864) or (HGNC:11647 and HGNC:13527 and HGNC:13724 and HGNC:16832 and HGNC:18264 and HGNC:18303 and HGNC:851 and HGNC:854 and HGNC:855 and HGNC:857 and HGNC:861 and HGNC:862 and HGNC:863) or (HGNC:11647 and HGNC:13527 and HGNC:13724 and HGNC:16832 and HGNC:18264 and HGNC:18303 and HGNC:851 and HGNC:854 and HGNC:855 and HGNC:857 and HGNC:861 and HGNC:863 and HGNC:864) or (HGNC:11647 and HGNC:13527 and HGNC:13724 and HGNC:16832 and HGNC:18265 and HGNC:18303 and HGNC:851 and HGNC:853 and HGNC:855 and HGNC:856 and HGNC:857 and HGNC:861 and HGNC:863) or (HGNC:11647 and HGNC:13527 and HGNC:13724 and HGNC:16832 and HGNC:18265 and HGNC:18303 and HGNC:851 and HGNC:854 and HGNC:855 and HGNC:856 and HGNC:857 and HGNC:861 and HGNC:863) or (HGNC:11647 and HGNC:13527 and HGNC:13724 and HGNC:16832 and HGNC:18303 and HGNC:851 and HGNC:853 and HGNC:855 and HGNC:856 and HGNC:857 and HGNC:861 and HGNC:862 and HGNC:863) or (HGNC:11647 and HGNC:13527 and HGNC:13724 and HGNC:16832 and HGNC:18303 and HGNC:851 and HGNC:853 and HGNC:855 and HGNC:856 and HGNC:857 and HGNC:861 and HGNC:863 and HGNC:864) or (HGNC:11647 and HGNC:13527 and HGNC:13724 and HGNC:16832 and HGNC:18303 and HGNC:851 and HGNC:854 and HGNC:855 and HGNC:856 and HGNC:857 and HGNC:861 and HGNC:862 and HGNC:863) or (HGNC:11647 and HGNC:13527 and HGNC:13724 and HGNC:16832 and HGNC:18303 and HGNC:851 and HGNC:854 and HGNC:855 and HGNC:856 and HGNC:857 and HGNC:861 and HGNC:863 and HGNC:864) or (HGNC:11647 and HGNC:13527 and HGNC:16832 and HGNC:18125 and HGNC:18264 and HGNC:18265 and HGNC:18266 and HGNC:18303 and HGNC:851 and HGNC:853 and HGNC:855 and HGNC:861 and HGNC:863) or (HGNC:11647 and HGNC:13527 and HGNC:16832 and HGNC:18125 and HGNC:18264 and HGNC:18265 and HGNC:18266 and HGNC:18303 and HGNC:851 and HGNC:854 and HGNC:855 and HGNC:861 and HGNC:863) or (HGNC:11647 and HGNC:13527 and HGNC:16832 and HGNC:18125 and HGNC:18264 and HGNC:18266 and HGNC:18303 and HGNC:851 and HGNC:853 and HGNC:855 and HGNC:861 and HGNC:862 and HGNC:863) or (HGNC:11647 and HGNC:13527 and HGNC:16832 and HGNC:18125 and HGNC:18264 and HGNC:18266 and HGNC:18303 and HGNC:851 and HGNC:853 and HGNC:855 and HGNC:861 and HGNC:863 and HGNC:864) or (HGNC:11647 and HGNC:13527 and HGNC:16832 and HGNC:18125 and HGNC:18264 and HGNC:18266 and HGNC:18303 and HGNC:851 and HGNC:854 and HGNC:855 and HGNC:861 and HGNC:862 and HGNC:863) or (HGNC:11647 and HGNC:13527 and HGNC:16832 and HGNC:18125 and HGNC:18264 and HGNC:18266 and HGNC:18303 and HGNC:851 and HGNC:854 and HGNC:855 and HGNC:861 and HGNC:863 and HGNC:864) or (HGNC:11647 and HGNC:13527 and HGNC:16832 and HGNC:18125 and HGNC:18265 and HGNC:18266 and HGNC:18303 and HGNC:851 and HGNC:853 and HGNC:855 and HGNC:856 and HGNC:861 and HGNC:863) or (HGNC:11647 and HGNC:13527 and HGNC:16832 and HGNC:18125 and HGNC:18265 and HGNC:18266 and HGNC:18303 and HGNC:851 and HGNC:854 and HGNC:855 and HGNC:856 and HGNC:861 and HGNC:863) or (HGNC:11647 and HGNC:13527 and HGNC:16832 and HGNC:18125 and HGNC:18266 and HGNC:18303 and HGNC:851 and HGNC:853 and HGNC:855 and HGNC:856 and HGNC:861 and HGNC:862 and HGNC:863) or (HGNC:11647 and HGNC:13527 and HGNC:16832 and HGNC:18125 and HGNC:18266 and HGNC:18303 and HGNC:851 and HGNC:853 and HGNC:855 and HGNC:856 and HGNC:861 and HGNC:863 and HGNC:864) or (HGNC:11647 and HGNC:13527 and HGNC:16832 and HGNC:18125 and HGNC:18266 and HGNC:18303 and HGNC:851 and HGNC:854 and HGNC:855 and HGNC:856 and HGNC:861 and HGNC:862 and HGNC:863) or (HGNC:11647 and HGNC:13527 and HGNC:16832 and HGNC:18125 and HGNC:18266 and HGNC:18303 and HGNC:851 and HGNC:854 and HGNC:855 and HGNC:856 and HGNC:861 and HGNC:863 and HGNC:864) or (HGNC:11647 and HGNC:13527 and HGNC:16832 and HGNC:18264 and HGNC:18265 and HGNC:18266 and HGNC:18303 and HGNC:851 and HGNC:853 and HGNC:855 and HGNC:857 and HGNC:861 and HGNC:863) or (HGNC:11647 and HGNC:13527 and HGNC:16832 and HGNC:18264 and HGNC:18265 and HGNC:18266 and HGNC:18303 and HGNC:851 and HGNC:854 and HGNC:855 and HGNC:857 and HGNC:861 and HGNC:863) or (HGNC:11647 and HGNC:13527 and HGNC:16832 and HGNC:18264 and HGNC:18266 and HGNC:18303 and HGNC:851 and HGNC:853 and HGNC:855 and HGNC:857 and HGNC:861 and HGNC:862 and HGNC:863) or (HGNC:11647 and HGNC:13527 and HGNC:16832 and HGNC:18264 and HGNC:18266 and HGNC:18303 and HGNC:851 and HGNC:853 and HGNC:855 and HGNC:857 and HGNC:861 and HGNC:863 and HGNC:864) or (HGNC:11647 and HGNC:13527 and HGNC:16832 and HGNC:18264 and HGNC:18266 and HGNC:18303 and HGNC:851 and HGNC:854 and HGNC:855 and HGNC:857 and HGNC:861 and HGNC:862 and HGNC:863) or (HGNC:11647 and HGNC:13527 and HGNC:16832 and HGNC:18264 and HGNC:18266 and HGNC:18303 and HGNC:851 and HGNC:854 and HGNC:855 and HGNC:857 and HGNC:861 and HGNC:863 and HGNC:864) or (HGNC:11647 and HGNC:13527 and HGNC:16832 and HGNC:18265 and HGNC:18266 and HGNC:18303 and HGNC:851 and HGNC:853 and HGNC:855 and HGNC:856 and HGNC:857 and HGNC:861 and HGNC:863) or (HGNC:11647 and HGNC:13527 and HGNC:16832 and HGNC:18265 and HGNC:18266 and HGNC:18303 and HGNC:851 and HGNC:854 and HGNC:855 and HGNC:856 and HGNC:857 and HGNC:861 and HGNC:863) or (HGNC:11647 and HGNC:13527 and HGNC:16832 and HGNC:18266 and HGNC:18303 and HGNC:851 and HGNC:853 and HGNC:855 and HGNC:856 and HGNC:857 and HGNC:861 and HGNC:862 and HGNC:863) or (HGNC:11647 and HGNC:13527 and HGNC:16832 and HGNC:18266 and HGNC:18303 and HGNC:851 and HGNC:853 and HGNC:855 and HGNC:856 and HGNC:857 and HGNC:861 and HGNC:863 and HGNC:864) or (HGNC:11647 and HGNC:13527 and HGNC:16832 and HGNC:18266 and HGNC:18303 and HGNC:851 and HGNC:854 and HGNC:855 and HGNC:856 and HGNC:857 and HGNC:861 and HGNC:862 and HGNC:863) or (HGNC:11647 and HGNC:13527 and HGNC:16832 and HGNC:18266 and HGNC:18303 and HGNC:851 and HGNC:854 and HGNC:855 and HGNC:856 and HGNC:857 and HGNC:861 and HGNC:863 and HGNC:864) or (HGNC:13527 and HGNC:13724 and HGNC:16832 and HGNC:18125 and HGNC:18264 and HGNC:18265 and HGNC:18303 and HGNC:18481 and HGNC:851 and HGNC:853 and HGNC:855 and HGNC:861 and HGNC:863) or (HGNC:13527 and HGNC:13724 and HGNC:16832 and HGNC:18125 and HGNC:18264 and HGNC:18265 and HGNC:18303 and HGNC:18481 and HGNC:851 and HGNC:854 and HGNC:855 and HGNC:861 and HGNC:863) or (HGNC:13527 and HGNC:13724 and HGNC:16832 and HGNC:18125 and HGNC:18264 and HGNC:18265 and HGNC:18303 and HGNC:851 and HGNC:853 and HGNC:855 and HGNC:861 and HGNC:863 and HGNC:865) or (HGNC:13527 and HGNC:13724 and HGNC:16832 and HGNC:18125 and HGNC:18264 and HGNC:18265 and HGNC:18303 and HGNC:851 and HGNC:853 and HGNC:855 and HGNC:861 and HGNC:863 and HGNC:866) or (HGNC:13527 and HGNC:13724 and HGNC:16832 and HGNC:18125 and HGNC:18264 and HGNC:18265 and HGNC:18303 and HGNC:851 and HGNC:854 and HGNC:855 and HGNC:861 and HGNC:863 and HGNC:865) or (HGNC:13527 and HGNC:13724 and HGNC:16832 and HGNC:18125 and HGNC:18264 and HGNC:18265 and HGNC:18303 and HGNC:851 and HGNC:854 and HGNC:855 and HGNC:861 and HGNC:863 and HGNC:866) or (HGNC:13527 and HGNC:13724 and HGNC:16832 and HGNC:18125 and HGNC:18264 and HGNC:18303 and HGNC:18481 and HGNC:851 and HGNC:853 and HGNC:855 and HGNC:861 and HGNC:862 and HGNC:863) or (HGNC:13527 and HGNC:13724 and HGNC:16832 and HGNC:18125 and HGNC:18264 and HGNC:18303 and HGNC:18481 and HGNC:851 and HGNC:853 and HGNC:855 and HGNC:861 and HGNC:863 and HGNC:864) or (HGNC:13527 and HGNC:13724 and HGNC:16832 and HGNC:18125 and HGNC:18264 and HGNC:18303 and HGNC:18481 and HGNC:851 and HGNC:854 and HGNC:855 and HGNC:861 and HGNC:862 and HGNC:863) or (HGNC:13527 and HGNC:13724 and HGNC:16832 and HGNC:18125 and HGNC:18264 and HGNC:18303 and HGNC:18481 and HGNC:851 and HGNC:854 and HGNC:855 and HGNC:861 and HGNC:863 and HGNC:864) or (HGNC:13527 and HGNC:13724 and HGNC:16832 and HGNC:18125 and HGNC:18264 and HGNC:18303 and HGNC:851 and HGNC:853 and HGNC:855 and HGNC:861 and HGNC:862 and HGNC:863 and HGNC:865) or (HGNC:13527 and HGNC:13724 and HGNC:16832 and HGNC:18125 and HGNC:18264 and HGNC:18303 and HGNC:851 and HGNC:853 and HGNC:855 and HGNC:861 and HGNC:862 and HGNC:863 and HGNC:866) or (HGNC:13527 and HGNC:13724 and HGNC:16832 and HGNC:18125 and HGNC:18264 and HGNC:18303 and HGNC:851 and HGNC:853 and HGNC:855 and HGNC:861 and HGNC:863 and HGNC:864 and HGNC:865) or (HGNC:13527 and HGNC:13724 and HGNC:16832 and HGNC:18125 and HGNC:18264 and HGNC:18303 and HGNC:851 and HGNC:853 and HGNC:855 and HGNC:861 and HGNC:863 and HGNC:864 and HGNC:866) or (HGNC:13527 and HGNC:13724 and HGNC:16832 and HGNC:18125 and HGNC:18264 and HGNC:18303 and HGNC:851 and HGNC:854 and HGNC:855 and HGNC:861 and HGNC:862 and HGNC:863 and HGNC:865) or (HGNC:13527 and HGNC:13724 and HGNC:16832 and HGNC:18125 and HGNC:18264 and HGNC:18303 and HGNC:851 and HGNC:854 and HGNC:855 and HGNC:861 and HGNC:862 and HGNC:863 and HGNC:866) or (HGNC:13527 and HGNC:13724 and HGNC:16832 and HGNC:18125 and HGNC:18264 and HGNC:18303 and HGNC:851 and HGNC:854 and HGNC:855 and HGNC:861 and HGNC:863 and HGNC:864 and HGNC:865) or (HGNC:13527 and HGNC:13724 and HGNC:16832 and HGNC:18125 and HGNC:18264 and HGNC:18303 and HGNC:851 and HGNC:854 and HGNC:855 and HGNC:861 and HGNC:863 and HGNC:864 and HGNC:866) or (HGNC:13527 and HGNC:13724 and HGNC:16832 and HGNC:18125 and HGNC:18265 and HGNC:18303 and HGNC:18481 and HGNC:851 and HGNC:853 and HGNC:855 and HGNC:856 and HGNC:861 and HGNC:863) or (HGNC:13527 and HGNC:13724 and HGNC:16832 and HGNC:18125 and HGNC:18265 and HGNC:18303 and HGNC:18481 and HGNC:851 and HGNC:854 and HGNC:855 and HGNC:856 and HGNC:861 and HGNC:863) or (HGNC:13527 and HGNC:13724 and HGNC:16832 and HGNC:18125 and HGNC:18265 and HGNC:18303 and HGNC:851 and HGNC:853 and HGNC:855 and HGNC:856 and HGNC:861 and HGNC:863 and HGNC:865) or (HGNC:13527 and HGNC:13724 and HGNC:16832 and HGNC:18125 and HGNC:18265 and HGNC:18303 and HGNC:851 and HGNC:853 and HGNC:855 and HGNC:856 and HGNC:861 and HGNC:863 and HGNC:866) or (HGNC:13527 and HGNC:13724 and HGNC:16832 and HGNC:18125 and HGNC:18265 and HGNC:18303 and HGNC:851 and HGNC:854 and HGNC:855 and HGNC:856 and HGNC:861 and HGNC:863 and HGNC:865) or (HGNC:13527 and HGNC:13724 and HGNC:16832 and HGNC:18125 and HGNC:18265 and HGNC:18303 and HGNC:851 and HGNC:854 and HGNC:855 and HGNC:856 and HGNC:861 and HGNC:863 and HGNC:866) or (HGNC:13527 and HGNC:13724 and HGNC:16832 and HGNC:18125 and HGNC:18303 and HGNC:18481 and HGNC:851 and HGNC:853 and HGNC:855 and HGNC:856 and HGNC:861 and HGNC:862 and HGNC:863) or (HGNC:13527 and HGNC:13724 and HGNC:16832 and HGNC:18125 and HGNC:18303 and HGNC:18481 and HGNC:851 and HGNC:853 and HGNC:855 and HGNC:856 and HGNC:861 and HGNC:863 and HGNC:864) or (HGNC:13527 and HGNC:13724 and HGNC:16832 and HGNC:18125 and HGNC:18303 and HGNC:18481 and HGNC:851 and HGNC:854 and HGNC:855 and HGNC:856 and HGNC:861 and HGNC:862 and HGNC:863) or (HGNC:13527 and HGNC:13724 and HGNC:16832 and HGNC:18125 and HGNC:18303 and HGNC:18481 and HGNC:851 and HGNC:854 and HGNC:855 and HGNC:856 and HGNC:861 and HGNC:863 and HGNC:864) or (HGNC:13527 and HGNC:13724 and HGNC:16832 and HGNC:18125 and HGNC:18303 and HGNC:851 and HGNC:853 and HGNC:855 and HGNC:856 and HGNC:861 and HGNC:862 and HGNC:863 and HGNC:865) or (HGNC:13527 and HGNC:13724 and HGNC:16832 and HGNC:18125 and HGNC:18303 and HGNC:851 and HGNC:853 and HGNC:855 and HGNC:856 and HGNC:861 and HGNC:862 and HGNC:863 and HGNC:866) or (HGNC:13527 and HGNC:13724 and HGNC:16832 and HGNC:18125 and HGNC:18303 and HGNC:851 and HGNC:853 and HGNC:855 and HGNC:856 and HGNC:861 and HGNC:863 and HGNC:864 and HGNC:865) or (HGNC:13527 and HGNC:13724 and HGNC:16832 and HGNC:18125 and HGNC:18303 and HGNC:851 and HGNC:853 and HGNC:855 and HGNC:856 and HGNC:861 and HGNC:863 and HGNC:864 and HGNC:866) or (HGNC:13527 and HGNC:13724 and HGNC:16832 and HGNC:18125 and HGNC:18303 and HGNC:851 and HGNC:854 and HGNC:855 and HGNC:856 and HGNC:861 and HGNC:862 and HGNC:863 and HGNC:865) or (HGNC:13527 and HGNC:13724 and HGNC:16832 and HGNC:18125 and HGNC:18303 and HGNC:851 and HGNC:854 and HGNC:855 and HGNC:856 and HGNC:861 and HGNC:862 and HGNC:863 and HGNC:866) or (HGNC:13527 and HGNC:13724 and HGNC:16832 and HGNC:18125 and HGNC:18303 and HGNC:851 and HGNC:854 and HGNC:855 and HGNC:856 and HGNC:861 and HGNC:863 and HGNC:864 and HGNC:865) or (HGNC:13527 and HGNC:13724 and HGNC:16832 and HGNC:18125 and HGNC:18303 and HGNC:851 and HGNC:854 and HGNC:855 and HGNC:856 and HGNC:861 and HGNC:863 and HGNC:864 and HGNC:866) or (HGNC:13527 and HGNC:13724 and HGNC:16832 and HGNC:18264 and HGNC:18265 and HGNC:18303 and HGNC:18481 and HGNC:851 and HGNC:853 and HGNC:855 and HGNC:857 and HGNC:861 and HGNC:863) or (HGNC:13527 and HGNC:13724 and HGNC:16832 and HGNC:18264 and HGNC:18265 and HGNC:18303 and HGNC:18481 and HGNC:851 and HGNC:854 and HGNC:855 and HGNC:857 and HGNC:861 and HGNC:863) or (HGNC:13527 and HGNC:13724 and HGNC:16832 and HGNC:18264 and HGNC:18265 and HGNC:18303 and HGNC:851 and HGNC:853 and HGNC:855 and HGNC:857 and HGNC:861 and HGNC:863 and HGNC:865) or (HGNC:13527 and HGNC:13724 and HGNC:16832 and HGNC:18264 and HGNC:18265 and HGNC:18303 and HGNC:851 and HGNC:853 and HGNC:855 and HGNC:857 and HGNC:861 and HGNC:863 and HGNC:866) or (HGNC:13527 and HGNC:13724 and HGNC:16832 and HGNC:18264 and HGNC:18265 and HGNC:18303 and HGNC:851 and HGNC:854 and HGNC:855 and HGNC:857 and HGNC:861 and HGNC:863 and HGNC:865) or (HGNC:13527 and HGNC:13724 and HGNC:16832 and HGNC:18264 and HGNC:18265 and HGNC:18303 and HGNC:851 and HGNC:854 and HGNC:855 and HGNC:857 and HGNC:861 and HGNC:863 and HGNC:866) or (HGNC:13527 and HGNC:13724 and HGNC:16832 and HGNC:18264 and HGNC:18303 and HGNC:18481 and HGNC:851 and HGNC:853 and HGNC:855 and HGNC:857 and HGNC:861 and HGNC:862 and HGNC:863) or (HGNC:13527 and HGNC:13724 and HGNC:16832 and HGNC:18264 and HGNC:18303 and HGNC:18481 and HGNC:851 and HGNC:853 and HGNC:855 and HGNC:857 and HGNC:861 and HGNC:863 and HGNC:864) or (HGNC:13527 and HGNC:13724 and HGNC:16832 and HGNC:18264 and HGNC:18303 and HGNC:18481 and HGNC:851 and HGNC:854 and HGNC:855 and HGNC:857 and HGNC:861 and HGNC:862 and HGNC:863) or (HGNC:13527 and HGNC:13724 and HGNC:16832 and HGNC:18264 and HGNC:18303 and HGNC:18481 and HGNC:851 and HGNC:854 and HGNC:855 and HGNC:857 and HGNC:861 and HGNC:863 and HGNC:864) or (HGNC:13527 and HGNC:13724 and HGNC:16832 and HGNC:18264 and HGNC:18303 and HGNC:851 and HGNC:853 and HGNC:855 and HGNC:857 and HGNC:861 and HGNC:862 and HGNC:863 and HGNC:865) or (HGNC:13527 and HGNC:13724 and HGNC:16832 and HGNC:18264 and HGNC:18303 and HGNC:851 and HGNC:853 and HGNC:855 and HGNC:857 and HGNC:861 and HGNC:862 and HGNC:863 and HGNC:866) or (HGNC:13527 and HGNC:13724 and HGNC:16832 and HGNC:18264 and HGNC:18303 and HGNC:851 and HGNC:853 and HGNC:855 and HGNC:857 and HGNC:861 and HGNC:863 and HGNC:864 and HGNC:865) or (HGNC:13527 and HGNC:13724 and HGNC:16832 and HGNC:18264 and HGNC:18303 and HGNC:851 and HGNC:853 and HGNC:855 and HGNC:857 and HGNC:861 and HGNC:863 and HGNC:864 and HGNC:866) or (HGNC:13527 and HGNC:13724 and HGNC:16832 and HGNC:18264 and HGNC:18303 and HGNC:851 and HGNC:854 and HGNC:855 and HGNC:857 and HGNC:861 and HGNC:862 and HGNC:863 and HGNC:865) or (HGNC:13527 and HGNC:13724 and HGNC:16832 and HGNC:18264 and HGNC:18303 and HGNC:851 and HGNC:854 and HGNC:855 and HGNC:857 and HGNC:861 and HGNC:862 and HGNC:863 and HGNC:866) or (HGNC:13527 and HGNC:13724 and HGNC:16832 and HGNC:18264 and HGNC:18303 and HGNC:851 and HGNC:854 and HGNC:855 and HGNC:857 and HGNC:861 and HGNC:863 and HGNC:864 and HGNC:865) or (HGNC:13527 and HGNC:13724 and HGNC:16832 and HGNC:18264 and HGNC:18303 and HGNC:851 and HGNC:854 and HGNC:855 and HGNC:857 and HGNC:861 and HGNC:863 and HGNC:864 and HGNC:866) or (HGNC:13527 and HGNC:13724 and HGNC:16832 and HGNC:18265 and HGNC:18303 and HGNC:18481 and HGNC:851 and HGNC:853 and HGNC:855 and HGNC:856 and HGNC:857 and HGNC:861 and HGNC:863) or (HGNC:13527 and HGNC:13724 and HGNC:16832 and HGNC:18265 and HGNC:18303 and HGNC:18481 and HGNC:851 and HGNC:854 and HGNC:855 and HGNC:856 and HGNC:857 and HGNC:861 and HGNC:863) or (HGNC:13527 and HGNC:13724 and HGNC:16832 and HGNC:18265 and HGNC:18303 and HGNC:851 and HGNC:853 and HGNC:855 and HGNC:856 and HGNC:857 and HGNC:861 and HGNC:863 and HGNC:865) or (HGNC:13527 and HGNC:13724 and HGNC:16832 and HGNC:18265 and HGNC:18303 and HGNC:851 and HGNC:853 and HGNC:855 and HGNC:856 and HGNC:857 and HGNC:861 and HGNC:863 and HGNC:866) or (HGNC:13527 and HGNC:13724 and HGNC:16832 and HGNC:18265 and HGNC:18303 and HGNC:851 and HGNC:854 and HGNC:855 and HGNC:856 and HGNC:857 and HGNC:861 and HGNC:863 and HGNC:865) or (HGNC:13527 and HGNC:13724 and HGNC:16832 and HGNC:18265 and HGNC:18303 and HGNC:851 and HGNC:854 and HGNC:855 and HGNC:856 and HGNC:857 and HGNC:861 and HGNC:863 and HGNC:866) or (HGNC:13527 and HGNC:13724 and HGNC:16832 and HGNC:18303 and HGNC:18481 and HGNC:851 and HGNC:853 and HGNC:855 and HGNC:856 and HGNC:857 and HGNC:861 and HGNC:862 and HGNC:863) or (HGNC:13527 and HGNC:13724 and HGNC:16832 and HGNC:18303 and HGNC:18481 and HGNC:851 and HGNC:853 and HGNC:855 and HGNC:856 and HGNC:857 and HGNC:861 and HGNC:863 and HGNC:864) or (HGNC:13527 and HGNC:13724 and HGNC:16832 and HGNC:18303 and HGNC:18481 and HGNC:851 and HGNC:854 and HGNC:855 and HGNC:856 and HGNC:857 and HGNC:861 and HGNC:862 and HGNC:863) or (HGNC:13527 and HGNC:13724 and HGNC:16832 and HGNC:18303 and HGNC:18481 and HGNC:851 and HGNC:854 and HGNC:855 and HGNC:856 and HGNC:857 and HGNC:861 and HGNC:863 and HGNC:864) or (HGNC:13527 and HGNC:13724 and HGNC:16832 and HGNC:18303 and HGNC:851 and HGNC:853 and HGNC:855 and HGNC:856 and HGNC:857 and HGNC:861 and HGNC:862 and HGNC:863 and HGNC:865) or (HGNC:13527 and HGNC:13724 and HGNC:16832 and HGNC:18303 and HGNC:851 and HGNC:853 and HGNC:855 and HGNC:856 and HGNC:857 and HGNC:861 and HGNC:862 and HGNC:863 and HGNC:866) or (HGNC:13527 and HGNC:13724 and HGNC:16832 and HGNC:18303 and HGNC:851 and HGNC:853 and HGNC:855 and HGNC:856 and HGNC:857 and HGNC:861 and HGNC:863 and HGNC:864 and HGNC:865) or (HGNC:13527 and HGNC:13724 and HGNC:16832 and HGNC:18303 and HGNC:851 and HGNC:853 and HGNC:855 and HGNC:856 and HGNC:857 and HGNC:861 and HGNC:863 and HGNC:864 and HGNC:866) or (HGNC:13527 and HGNC:13724 and HGNC:16832 and HGNC:18303 and HGNC:851 and HGNC:854 and HGNC:855 and HGNC:856 and HGNC:857 and HGNC:861 and HGNC:862 and HGNC:863 and HGNC:865) or (HGNC:13527 and HGNC:13724 and HGNC:16832 and HGNC:18303 and HGNC:851 and HGNC:854 and HGNC:855 and HGNC:856 and HGNC:857 and HGNC:861 and HGNC:862 and HGNC:863 and HGNC:866) or (HGNC:13527 and HGNC:13724 and HGNC:16832 and HGNC:18303 and HGNC:851 and HGNC:854 and HGNC:855 and HGNC:856 and HGNC:857 and HGNC:861 and HGNC:863 and HGNC:864 and HGNC:865) or (HGNC:13527 and HGNC:13724 and HGNC:16832 and HGNC:18303 and HGNC:851 and HGNC:854 and HGNC:855 and HGNC:856 and HGNC:857 and HGNC:861 and HGNC:863 and HGNC:864 and HGNC:866) or (HGNC:13527 and HGNC:16832 and HGNC:18125 and HGNC:18264 and HGNC:18265 and HGNC:18266 and HGNC:18303 and HGNC:18481 and HGNC:851 and HGNC:853 and HGNC:855 and HGNC:861 and HGNC:863) or (HGNC:13527 and HGNC:16832 and HGNC:18125 and HGNC:18264 and HGNC:18265 and HGNC:18266 and HGNC:18303 and HGNC:18481 and HGNC:851 and HGNC:854 and HGNC:855 and HGNC:861 and HGNC:863) or (HGNC:13527 and HGNC:16832 and HGNC:18125 and HGNC:18264 and HGNC:18265 and HGNC:18266 and HGNC:18303 and HGNC:851 and HGNC:853 and HGNC:855 and HGNC:861 and HGNC:863 and HGNC:865) or (HGNC:13527 and HGNC:16832 and HGNC:18125 and HGNC:18264 and HGNC:18265 and HGNC:18266 and HGNC:18303 and HGNC:851 and HGNC:853 and HGNC:855 and HGNC:861 and HGNC:863 and HGNC:866) or (HGNC:13527 and HGNC:16832 and HGNC:18125 and HGNC:18264 and HGNC:18265 and HGNC:18266 and HGNC:18303 and HGNC:851 and HGNC:854 and HGNC:855 and HGNC:861 and HGNC:863 and HGNC:865) or (HGNC:13527 and HGNC:16832 and HGNC:18125 and HGNC:18264 and HGNC:18265 and HGNC:18266 and HGNC:18303 and HGNC:851 and HGNC:854 and HGNC:855 and HGNC:861 and HGNC:863 and HGNC:866) or (HGNC:13527 and HGNC:16832 and HGNC:18125 and HGNC:18264 and HGNC:18266 and HGNC:18303 and HGNC:18481 and HGNC:851 and HGNC:853 and HGNC:855 and HGNC:861 and HGNC:862 and HGNC:863) or (HGNC:13527 and HGNC:16832 and HGNC:18125 and HGNC:18264 and HGNC:18266 and HGNC:18303 and HGNC:18481 and HGNC:851 and HGNC:853 and HGNC:855 and HGNC:861 and HGNC:863 and HGNC:864) or (HGNC:13527 and HGNC:16832 and HGNC:18125 and HGNC:18264 and HGNC:18266 and HGNC:18303 and HGNC:18481 and HGNC:851 and HGNC:854 and HGNC:855 and HGNC:861 and HGNC:862 and HGNC:863) or (HGNC:13527 and HGNC:16832 and HGNC:18125 and HGNC:18264 and HGNC:18266 and HGNC:18303 and HGNC:18481 and HGNC:851 and HGNC:854 and HGNC:855 and HGNC:861 and HGNC:863 and HGNC:864) or (HGNC:13527 and HGNC:16832 and HGNC:18125 and HGNC:18264 and HGNC:18266 and HGNC:18303 and HGNC:851 and HGNC:853 and HGNC:855 and HGNC:861 and HGNC:862 and HGNC:863 and HGNC:865) or (HGNC:13527 and HGNC:16832 and HGNC:18125 and HGNC:18264 and HGNC:18266 and HGNC:18303 and HGNC:851 and HGNC:853 and HGNC:855 and HGNC:861 and HGNC:862 and HGNC:863 and HGNC:866) or (HGNC:13527 and HGNC:16832 and HGNC:18125 and HGNC:18264 and HGNC:18266 and HGNC:18303 and HGNC:851 and HGNC:853 and HGNC:855 and HGNC:861 and HGNC:863 and HGNC:864 and HGNC:865) or (HGNC:13527 and HGNC:16832 and HGNC:18125 and HGNC:18264 and HGNC:18266 and HGNC:18303 and HGNC:851 and HGNC:853 and HGNC:855 and HGNC:861 and HGNC:863 and HGNC:864 and HGNC:866) or (HGNC:13527 and HGNC:16832 and HGNC:18125 and HGNC:18264 and HGNC:18266 and HGNC:18303 and HGNC:851 and HGNC:854 and HGNC:855 and HGNC:861 and HGNC:862 and HGNC:863 and HGNC:865) or (HGNC:13527 and HGNC:16832 and HGNC:18125 and HGNC:18264 and HGNC:18266 and HGNC:18303 and HGNC:851 and HGNC:854 and HGNC:855 and HGNC:861 and HGNC:862 and HGNC:863 and HGNC:866) or (HGNC:13527 and HGNC:16832 and HGNC:18125 and HGNC:18264 and HGNC:18266 and HGNC:18303 and HGNC:851 and HGNC:854 and HGNC:855 and HGNC:861 and HGNC:863 and HGNC:864 and HGNC:865) or (HGNC:13527 and HGNC:16832 and HGNC:18125 and HGNC:18264 and HGNC:18266 and HGNC:18303 and HGNC:851 and HGNC:854 and HGNC:855 and HGNC:861 and HGNC:863 and HGNC:864 and HGNC:866) or (HGNC:13527 and HGNC:16832 and HGNC:18125 and HGNC:18265 and HGNC:18266 and HGNC:18303 and HGNC:18481 and HGNC:851 and HGNC:853 and HGNC:855 and HGNC:856 and HGNC:861 and HGNC:863) or (HGNC:13527 and HGNC:16832 and HGNC:18125 and HGNC:18265 and HGNC:18266 and HGNC:18303 and HGNC:18481 and HGNC:851 and HGNC:854 and HGNC:855 and HGNC:856 and HGNC:861 and HGNC:863) or (HGNC:13527 and HGNC:16832 and HGNC:18125 and HGNC:18265 and HGNC:18266 and HGNC:18303 and HGNC:851 and HGNC:853 and HGNC:855 and HGNC:856 and HGNC:861 and HGNC:863 and HGNC:865) or (HGNC:13527 and HGNC:16832 and HGNC:18125 and HGNC:18265 and HGNC:18266 and HGNC:18303 and HGNC:851 and HGNC:853 and HGNC:855 and HGNC:856 and HGNC:861 and HGNC:863 and HGNC:866) or (HGNC:13527 and HGNC:16832 and HGNC:18125 and HGNC:18265 and HGNC:18266 and HGNC:18303 and HGNC:851 and HGNC:854 and HGNC:855 and HGNC:856 and HGNC:861 and HGNC:863 and HGNC:865) or (HGNC:13527 and HGNC:16832 and HGNC:18125 and HGNC:18265 and HGNC:18266 and HGNC:18303 and HGNC:851 and HGNC:854 and HGNC:855 and HGNC:856 and HGNC:861 and HGNC:863 and HGNC:866) or (HGNC:13527 and HGNC:16832 and HGNC:18125 and HGNC:18266 and HGNC:18303 and HGNC:18481 and HGNC:851 and HGNC:853 and HGNC:855 and HGNC:856 and HGNC:861 and HGNC:862 and HGNC:863) or (HGNC:13527 and HGNC:16832 and HGNC:18125 and HGNC:18266 and HGNC:18303 and HGNC:18481 and HGNC:851 and HGNC:853 and HGNC:855 and HGNC:856 and HGNC:861 and HGNC:863 and HGNC:864) or (HGNC:13527 and HGNC:16832 and HGNC:18125 and HGNC:18266 and HGNC:18303 and HGNC:18481 and HGNC:851 and HGNC:854 and HGNC:855 and HGNC:856 and HGNC:861 and HGNC:862 and HGNC:863) or (HGNC:13527 and HGNC:16832 and HGNC:18125 and HGNC:18266 and HGNC:18303 and HGNC:18481 and HGNC:851 and HGNC:854 and HGNC:855 and HGNC:856 and HGNC:861 and HGNC:863 and HGNC:864) or (HGNC:13527 and HGNC:16832 and HGNC:18125 and HGNC:18266 and HGNC:18303 and HGNC:851 and HGNC:853 and HGNC:855 and HGNC:856 and HGNC:861 and HGNC:862 and HGNC:863 and HGNC:865) or (HGNC:13527 and HGNC:16832 and HGNC:18125 and HGNC:18266 and HGNC:18303 and HGNC:851 and HGNC:853 and HGNC:855 and HGNC:856 and HGNC:861 and HGNC:862 and HGNC:863 and HGNC:866) or (HGNC:13527 and HGNC:16832 and HGNC:18125 and HGNC:18266 and HGNC:18303 and HGNC:851 and HGNC:853 and HGNC:855 and HGNC:856 and HGNC:861 and HGNC:863 and HGNC:864 and HGNC:865) or (HGNC:13527 and HGNC:16832 and HGNC:18125 and HGNC:18266 and HGNC:18303 and HGNC:851 and HGNC:853 and HGNC:855 and HGNC:856 and HGNC:861 and HGNC:863 and HGNC:864 and HGNC:866) or (HGNC:13527 and HGNC:16832 and HGNC:18125 and HGNC:18266 and HGNC:18303 and HGNC:851 and HGNC:854 and HGNC:855 and HGNC:856 and HGNC:861 and HGNC:862 and HGNC:863 and HGNC:865) or (HGNC:13527 and HGNC:16832 and HGNC:18125 and HGNC:18266 and HGNC:18303 and HGNC:851 and HGNC:854 and HGNC:855 and HGNC:856 and HGNC:861 and HGNC:862 and HGNC:863 and HGNC:866) or (HGNC:13527 and HGNC:16832 and HGNC:18125 and HGNC:18266 and HGNC:18303 and HGNC:851 and HGNC:854 and HGNC:855 and HGNC:856 and HGNC:861 and HGNC:863 and HGNC:864 and HGNC:865) or (HGNC:13527 and HGNC:16832 and HGNC:18125 and HGNC:18266 and HGNC:18303 and HGNC:851 and HGNC:854 and HGNC:855 and HGNC:856 and HGNC:861 and HGNC:863 and HGNC:864 and HGNC:866) or (HGNC:13527 and HGNC:16832 and HGNC:18264 and HGNC:18265 and HGNC:18266 and HGNC:18303 and HGNC:18481 and HGNC:851 and HGNC:853 and HGNC:855 and HGNC:857 and HGNC:861 and HGNC:863) or (HGNC:13527 and HGNC:16832 and HGNC:18264 and HGNC:18265 and HGNC:18266 and HGNC:18303 and HGNC:18481 and HGNC:851 and HGNC:854 and HGNC:855 and HGNC:857 and HGNC:861 and HGNC:863) or (HGNC:13527 and HGNC:16832 and HGNC:18264 and HGNC:18265 and HGNC:18266 and HGNC:18303 and HGNC:851 and HGNC:853 and HGNC:855 and HGNC:857 and HGNC:861 and HGNC:863 and HGNC:865) or (HGNC:13527 and HGNC:16832 and HGNC:18264 and HGNC:18265 and HGNC:18266 and HGNC:18303 and HGNC:851 and HGNC:853 and HGNC:855 and HGNC:857 and HGNC:861 and HGNC:863 and HGNC:866) or (HGNC:13527 and HGNC:16832 and HGNC:18264 and HGNC:18265 and HGNC:18266 and HGNC:18303 and HGNC:851 and HGNC:854 and HGNC:855 and HGNC:857 and HGNC:861 and HGNC:863 and HGNC:865) or (HGNC:13527 and HGNC:16832 and HGNC:18264 and HGNC:18265 and HGNC:18266 and HGNC:18303 and HGNC:851 and HGNC:854 and HGNC:855 and HGNC:857 and HGNC:861 and HGNC:863 and HGNC:866) or (HGNC:13527 and HGNC:16832 and HGNC:18264 and HGNC:18266 and HGNC:18303 and HGNC:18481 and HGNC:851 and HGNC:853 and HGNC:855 and HGNC:857 and HGNC:861 and HGNC:862 and HGNC:863) or (HGNC:13527 and HGNC:16832 and HGNC:18264 and HGNC:18266 and HGNC:18303 and HGNC:18481 and HGNC:851 and HGNC:853 and HGNC:855 and HGNC:857 and HGNC:861 and